De Novo Triacylglycerol Biosynthesis TG(22:0/21:0/i-16:0) (SMP0036274, PW037176)

Organism: Homo sapiens
Category: Metabolic

Summary
A triglyceride (TG, triacylglycerol, TAG, or triacylglyceride) is an ester derived from glycerol and three fatty acids. Triglycerides are the main constituents of body fat in humans and other animals, as well as vegetable fat. They are also present in the blood to enable the bidirectional transference of adipose fat and blood glucose from the liver, and are a major component of human skin oils. (Wikipedia) De novo biosynthesis of triglycerides is also known as the phosphatidic acid pathway, and it is mainly associated with the liver and adipose tissue. All membrane-localized enzymes are coloured dark green in the image. First, dihydroxyacetone phosphate (or glycerone phosphate) from glycolysis is used by the cytosolic enzyme glycerol-3-phosphate dehydrogenase [NAD(+)] to synthesize sn-glycerol 3-phosphate. Second, the mitochondrial outer membrane enzyme glycerol-3-phosphate acyltransferase esterifies an acyl-group to the sn-1 position of sn-glycerol 3-phosphate to form 1-acyl-sn-glycerol 3-phosphate (lysophosphatidic acid or LPA). The next three steps are localized to the endoplasmic reticulum membrane. The enzyme 1-acyl-sn-glycerol-3-phosphate acyltransferase converts LPA into phosphatidic acid (1,2-diacyl-sn-glycerol 3-phosphate) by esterifying an acyl-group to the sn-2 position of the glycerol backbone. Next, magnesium-dependent phosphatidate phosphatase catalyzes the conversion of phosphatidic acid into diacylglycerol. Last, the enzyme diacylglycerol O-acyltransferase synthesizes triacylglycerol from diacylglycerol and a fatty acyl-CoA.

Reactions and transport
1. NADH + Dihydroxyacetone phosphate + Hydrogen Ion => NAD + Glycerol 3-phosphate; enzyme: Glycerol-3-phosphate dehydrogenase [NAD(+)], cytoplasmic (GPD1)
2. Docosanoyl-CoA + Glycerol 3-phosphate => Coenzyme A + LPA(22:0/0:0); enzyme: Glycerol-3-phosphate acyltransferase 1, mitochondrial (GPAM)
3. Heneicosanoyl-CoA + LPA(22:0/0:0) => Coenzyme A + PA(22:0/21:0); enzyme: 1-acyl-sn-glycerol-3-phosphate acyltransferase alpha (AGPAT1)
4. PA(22:0/21:0) + Water => DG(22:0/21:0/0:0) + Phosphate; enzyme: Phosphatidate phosphatase LPIN1 (LPIN1)
5. DG(22:0/21:0/0:0) + Isohexadecanoyl-CoA => Coenzyme A + TG(22:0/21:0/i-16:0); enzyme: Diacylglycerol O-acyltransferase 1 (DGAT1)

Linked pathways
Glycolysis via Dihydroxyacetone phosphate

Proteins
Glycerol-3-phosphate acyltransferase 1, mitochondrial (GPAM, Q9HCL2); Glycerol-3-phosphate dehydrogenase [NAD(+)], cytoplasmic (GPD1, P21695); 1-acyl-sn-glycerol-3-phosphate acyltransferase alpha (AGPAT1, Q99943); Diacylglycerol O-acyltransferase 1 (DGAT1, O75907); Phosphatidate phosphatase LPIN1 (LPIN1, Q14693)

Metabolites
Coenzyme A; DG(22:0/21:0/0:0); Dihydroxyacetone phosphate; Docosanoyl-CoA; Glycerol 3-phosphate; Heneicosanoyl-CoA; Hydrogen Ion; Isohexadecanoyl-CoA; LPA(22:0/0:0); NAD; NADH; PA(22:0/21:0); Phosphate; TG(22:0/21:0/i-16:0); Water

References
PMID 18238778, PMID 21873652, PMID 16214399, PMID 8944226, PMID 24549054, PMID 7772607, PMID 14702039, PMID 17974005